1423763.3 (emmamglass/ProbioticsAndWomensHealth): genome-scale metabolic model of Lactobacillus kalixensis DSM 16043
File 1423763.3.sbml in the GitHub repository emmamglass/ProbioticsAndWomensHealth.

The model has 877 reactions, 970 metabolites and 620 genes. Metabolites by compartment: cytosol 916, extracellular 54.
The model file names no subsystems; reactions are grouped by the subsystem or pathway that their identifiers have in BiGG, VMH, KEGG or MetaCyc, so a group may be only a fragment of its pathway.

Subsystems (reactions, genes):
- Reactions with no subsystem: 91, 91
- Purine metabolism: 69, 81
- Pyrimidine metabolism: 55, 44
- Exchange and demand reactions: 55, 0
- Transport: 45, 0
- Fatty acid biosynthesis: 42, 15
- Glycolysis / Gluconeogenesis: 25, 32
- Cysteine and methionine metabolism: 24, 21
- Galactose metabolism: 22, 25
- Metabolism of xenobiotics by cytochrome P450: 21, 4
- Amino sugar and nucleotide sugar metabolism: 17, 15
- Starch and sucrose metabolism: 15, 27
- Pentose phosphate pathway: 14, 18
- Alanine, aspartate and glutamate metabolism: 13, 21
- Glycerophospholipid metabolism: 13, 13
- Terpenoid backbone biosynthesis: 12, 9
- Glycine, serine and threonine metabolism: 12, 17
- One carbon pool by folate: 11, 11
- Porphyrin and chlorophyll metabolism: 11, 13
- Phenylalanine metabolism: 11, 15
- Fructose and mannose metabolism: 11, 21
- Lysine biosynthesis: 10, 18
- Pantothenate and CoA biosynthesis: 10, 7
- Nicotinate and nicotinamide metabolism: 10, 15
- Vitamin B6 metabolism: 10, 5
- Valine, leucine and isoleucine degradation: 10, 3
- Phenylalanine, tyrosine and tryptophan biosynthesis: 9, 14
- Ubiquinone and other terpenoid-quinone biosynthesis: 9, 13
- Fatty acid elongation: 9, 3
- Arginine and proline metabolism: 9, 11
- Folate biosynthesis: 8, 5
- Pyruvate metabolism: 7, 9
- Aminobenzoate degradation: 7, 8
- Selenocompound metabolism: 7, 19
- Drug metabolism - other enzymes: 7, 9
- Riboflavin metabolism: 6, 14
- Thiamine metabolism: 6, 7
- Peptidoglycan biosynthesis: 6, 10
- Chlorocyclohexane and chlorobenzene degradation: 6, 3
- Limonene and pinene degradation: 5, 3
- Benzoate degradation: 5, 9
- Streptomycin biosynthesis: 5, 5
- Glycerolipid metabolism: 5, 15
- Glyoxylate and dicarboxylate metabolism: 5, 4
- Tryptophan metabolism: 5, 6
- Methane metabolism: 4, 5
- Primary bile acid biosynthesis: 4, 2
- Drug metabolism - cytochrome P450: 4, 3
- Glutathione metabolism: 3, 6
- Valine, leucine and isoleucine biosynthesis: 3, 2
- Nitrogen metabolism: 3, 8
- Fatty Acid Degradation: 3, 5
- Carbon fixation in photosynthetic organisms: 3, 3
- Sulfur metabolism: 3, 4
- Sphingolipid metabolism: 3, 7
- Propanoate metabolism: 3, 5
- D-Glutamine and D-glutamate metabolism: 3, 3
- D-Alanine metabolism: 3, 6
- Biotin metabolism: 3, 2
- Phenylpropanoid biosynthesis: 2, 1
- Citrate cycle (TCA cycle): 2, 5
- Butirosin and neomycin biosynthesis: 2, 3
- C5-Branched dibasic acid metabolism: 2, 2
- Butanoate metabolism: 2, 2
- Aminoacyl-tRNA biosynthesis: 2, 4
- Chloroalkane and chloroalkene degradation: 2, 4
- Taurine and hypotaurine metabolism: 2, 2
- Fluorobenzoate degradation: 2, 1
- Toluene degradation: 2, 1
- Lipopolysaccharide biosynthesis: 2, 2
- Naphthalene degradation: 2, 3
- Tyrosine metabolism: 2, 3
- Pentose and glucuronate interconversions: 2, 3
- pyoverdine I biosynthesis: 2, 0
- Caprolactam degradation: 1, 2
- cyanate degradation: 1, 1
- glycerol degradation V: 1, 5
- trehalose degradation I (low osmolarity): 1, 2
- Biosynthesis of ansamycins: 1, 1
- Biosynthesis of unsaturated fatty acids: 1, 3
- Histidine metabolism: 1, 1
- superpathway of seleno-compound metabolism: 1, 1
- citrate lyase activation: 1, 2
- N-Glycan biosynthesis: 1, 2
- lactose degradation II: 1, 3
- Retinol metabolism: 1, 2
- Inositol phosphate metabolism: 1, 1
- Biosynthesis of vancomycin group antibiotics: 1, 2
- molybdenum cofactor biosynthesis: 1, 2
- Glycosphingolipid biosynthesis - ganglio series: 1, 1
- Styrene degradation: 1, 2
- Lysine degradation: 1, 3
- Synthesis and degradation of ketone bodies: 1, 1
- beta-Alanine metabolism: 1, 1
- unsaturated, even numbered fatty acid beta-oxidation: 1, 1
- pyruvate fermentation to acetate and lactate I: 1, 1
- Xylene degradation: 1, 1
- enterobacterial common antigen biosynthesis: 1, 1
- Steroid hormone biosynthesis: 1, 1
- 4-aminophenol degradation: 1, 0
- nitrate reduction I (denitrification): 1, 0
- nitrogen fixation II (flavodoxin): 1, 0
- nitrite-dependent anaerobic methane oxidation: 1, 0
- L-lysine biosynthesis I: 1, 0
- Bisphenol degradation: 1, 0
- nitrate reduction V (assimilatory): 1, 0
- assimilatory sulfate reduction II: 1, 0
- iron reduction and absorption: 1, 0
- L-methionine biosynthesis IV (archaea): 1, 0
- hydrogen production I: 1, 0
- 1,3-propanediol biosynthesis (engineered): 1, 0

Biomass reaction Biomass Reaction: 0.4 Protein biosynthesis + 0.15 RNA transcription + 0.05 DNA replication + 0.05 Lipid + 0.2 Cofactor Pool + 20 H2O + 20 ATP => Biomass + 20 ADP + 20 Phosphate